AGORA2 Helicobacter pylori HP250AFiii: Phenylalanine metabolism
Organism: Helicobacter pylori HP250AFiii
10 reactions and 12 genes.
Reactions are grouped by the subsystem they have in other AGORA2 strains.

- D-Erythrose 4-phosphate + H2O + Phosphoenolpyruvate => 2-Dehydro-3-deoxy-D-arabino-heptonate 7-phosphate + phosphate in the cytoplasm. 3-deoxy-D-arabino-heptulosonate 7-phosphate synthetase (EC 4.1.2.15), encoded by unknown gene and HMPREF1439_RS03245 and unknown gene.
- 2-Dehydro-3-deoxy-D-arabino-heptonate 7-phosphate => 3-Dehydroquinate + phosphate in the cytoplasm. 3-dehydroquinate synthase (EC 4.2.3.4), encoded by HMPREF1439_RS09685 or WP_001949917.1.
- 3-Dehydroquinate => 3-Dehydroshikimate + H2O in the cytoplasm. 3-dehydroquinate dehydratase, irreversible (EC 4.2.1.10), encoded by HMPREF1439_RS09080 or WP_000699286.1.
- 3-Dehydroshikimate + H+ + NADPH <=> NADP+ + Shikimate in the cytoplasm. shikimate dehydrogenase (EC 1.1.1.25), encoded by HMPREF1439_RS03020 or WP_001950065.1.
- ATP + Shikimate => ADP + H+ + Shikimate 5-phosphate in the cytoplasm. shikimate kinase (EC 2.7.1.71), encoded by 1159067.3.972_1.peg.
- Phosphoenolpyruvate + Shikimate 5-phosphate <=> 5-O-(1-Carboxyvinyl)-3-phosphoshikimate + phosphate in the cytoplasm. 3-phosphoshikimate 1-carboxyvinyltransferase (EC 2.5.1.19), encoded by 1159067.3.388_6.peg.
- 5-O-(1-Carboxyvinyl)-3-phosphoshikimate => chorismate + phosphate in the cytoplasm. chorismate synthase (EC 4.2.3.5), encoded by 1159067.3.242_9.peg.
- chorismate => Prephenate in the cytoplasm. chorismate mutase (EC 5.4.99.5), encoded by 1159067.3.734_10.peg.
- L-Arogenate + Oxaloacetate <=> L-aspartate + Prephenate in the cytoplasm. L-arogenate:2-oxoglutarate aminotransferase (EC 2.6.1.57), encoded by 1159067.3.235_21.peg.
- 2-Oxoglutarate + L-phenylalanine <=> L-glutamate + keto-phenylpyruvate in the cytoplasm. Phenylalanine Transaminase (EC 2.6.1.1, 2.6.1.42, 2.6.1.5, 2.6.1.57, 2.6.1.58, 2.6.1.9), encoded by 1159067.3.235_21.peg.

Genes: 1159067.3.734_10.peg, 1159067.3.242_9.peg, HMPREF1439_RS03245, HMPREF1439_RS09685, WP_001949917.1, HMPREF1439_RS09080, WP_000699286.1, 1159067.3.235_21.peg, 1159067.3.388_6.peg, HMPREF1439_RS03020, WP_001950065.1, 1159067.3.972_1.peg